Threonine and Lysine Metabolism in Lactobacillus hilgardii DSM 20176 ATCC 8290
Subsystem of EMBL GEMs Lactobacillus hilgardii DSM 20176 ATCC 8290, a genome-scale metabolic model of Lactobacillus hilgardii DSM 20176 ATCC 8290. It holds 12 reactions and 14 genes.
The model file names no subsystems; reactions are grouped by the subsystem or pathway that their identifiers have in BiGG, VMH, KEGG or MetaCyc, so a group may be only a fragment of its pathway.

1. Aspartate-semialdehyde dehydrogenase (ASAD), EC 1.2.1.11
   L-Aspartate 4-semialdehyde + NADP+ + Phosphate <-> 4-Phospho-L-aspartate + H+ + NADPH  (cytosol)
   Genes: WP_003635448.1

2. Aspartate kinase (ASPK), EC 2.7.2.4
   L-Aspartate + ATP <-> 4-Phospho-L-aspartate + ADP  (cytosol)
   Genes: WP_003556577.1 or WP_003635443.1

3. L-allo-threonine dehydrogenase (ATHRDHr), EC 1.1.1.381
   L-Allo-threonine + NADP+ <-> L-2-Amino-3-oxobutanoate + H+ + NADPH  (cytosol)
   Genes: WP_004561544.1 or WP_081447187.1

4. Dihydrodipicolinate synthase (DHDPS)
   L-Aspartate 4-semialdehyde + Pyruvate -> 2,3-Dihydrodipicolinate + H+ + 2 H2O  (cytosol)
   Genes: WP_003558996.1

5. Dihydrodipicolinate reductase (NADPH) (DHDPRy), EC 1.3.1.26
   2,3-Dihydrodipicolinate + H+ + NADPH -> NADP+ + 2,3,4,5-Tetrahydrodipicolinate  (cytosol)
   Genes: WP_003558998.1

6. Tetrahydrodipicolinate succinylase (THDPS), EC 2.3.1.117
   H2O + Succinyl-CoA + 2,3,4,5-Tetrahydrodipicolinate -> CoA + N-Succinyl-2-L-amino-6-oxoheptanedioate  (cytosol)

7. Succinyldiaminopimelate transaminase (SDPTA), EC 2.6.1.17
   2-Oxoglutarate + N-Succinyl-LL-2,6-diaminoheptanedioate <-> L-Glutamate + N-Succinyl-2-L-amino-6-oxoheptanedioate  (cytosol)

8. Homoserine kinase (HSK), EC 2.7.1.39
   ATP + L-Homoserine -> ADP + H+ + O-Phospho-L-homoserine  (cytosol)
   Genes: WP_003556583.1 or WP_003636143.1

9. Threonine synthase (THRS), EC 4.2.3.1
   H2O + O-Phospho-L-homoserine -> Phosphate + L-Threonine  (cytosol)
   Genes: WP_003633853.1

10. Succinyl-diaminopimelate desuccinylase (SDPDS), EC 3.5.1.18
   H2O + N-Succinyl-LL-2,6-diaminoheptanedioate -> LL-2,6-Diaminoheptanedioate + Succinate  (cytosol)
   Genes: WP_003635204.1 or WP_004561667.1

11. Diaminopimelate epimerase (DAPE), EC 5.1.1.7
   LL-2,6-Diaminoheptanedioate <-> Meso-2,6-Diaminoheptanedioate  (cytosol)
   Genes: WP_003635441.1

12. Diaminopimelate decarboxylase (DAPDC), EC 4.1.1.20
   Meso-2,6-Diaminoheptanedioate + H+ -> CO2 + L-Lysine  (cytosol)
   Genes: WP_003635444.1